Cofactor and Prosthetic Group Biosynthesis in an organism or community that the file does not name (part 2 of 2)
Subsystem of target_model_Cluster02_nrps_t1pks (kaist-sbml/gem), a genome-scale metabolic model of an organism or community that the file does not name. It holds 199 reactions and 166 genes.

103. hydroxymethylpyrimidine kinase (CTP) (HMPK2)
   4-Amino-5-hydroxymethyl-2-methylpyrimidine + CTP => 4-Amino-2-methyl-5-phosphomethylpyrimidine + CDP + H+  (cytoplasm)
   Genes: XNR_RS06170

104. hydroxymethylpyrimidine kinase (UTP) (HMPK3)
   UTP + 4-Amino-5-hydroxymethyl-2-methylpyrimidine => 4-Amino-2-methyl-5-phosphomethylpyrimidine + UDP + H+  (cytoplasm)
   Genes: XNR_RS06170

105. hydroxymethylpyrimidine kinase (GTP) (HMPK4)
   4-Amino-5-hydroxymethyl-2-methylpyrimidine + GTP => GDP + 4-Amino-2-methyl-5-phosphomethylpyrimidine + H+  (cytoplasm)
   Genes: XNR_RS06170

106. dihydroneopterin aldolase reversible (DHNPA2r), EC 4.1.2.25
   Dihydroneopterin <=> 6-hydroxymethyl dihydropterin + Glycolaldehyde  (cytoplasm)
   Genes: XNR_RS17035

107. 6-hydroxymethyl-dihydropterin pyrophosphokinase (HPPK2), EC 2.7.6.3
   ATP + 6-hydroxymethyl dihydropterin => 6-hydroxymethyl-dihydropterin pyrophosphate + H+ + AMP  (cytoplasm)
   Genes: XNR_RS17030

108. aspartate 1-decarboxylase (ASP1DC), EC 4.1.1.11, 4.1.1.15
   L-Aspartate + H+ => CO2 + beta-Alanine  (cytoplasm)
   Genes: XNR_RS18455 and XNR_RS00570 and XNR_RS22795

109. pantothenate synthase (PANTS), EC 6.3.2.1
   beta-Alanine + ATP + (R)-Pantoate => Diphosphate + (R)-Pantothenate + AMP + H+  (cytoplasm)
   Genes: XNR_RS17225

110. pantothenate kinase (PNTK), EC 2.7.1.33
   ATP + (R)-Pantothenate => ADP + H+ + D-4'-Phosphopantothenate  (cytoplasm)
   Genes: XNR_RS17240

111. phosphopantothenate-cysteine ligase (PPNCL2), EC 6.3.2.5
   D-4'-Phosphopantothenate + CTP + L-Cysteine => Diphosphate + N-((R)-4-Phosphopantothenoyl)-L-cysteine + H+ + CMP  (cytoplasm)
   Genes: XNR_RS26640

112. phosphopantothenoylcysteine decarboxylase (PPCDC), EC 4.1.1.36
   H+ + N-((R)-4-Phosphopantothenoyl)-L-cysteine => Pantetheine 4'-phosphate + CO2  (cytoplasm)
   Genes: XNR_RS26640

113. L-aspartate oxidase (ASPO5), EC 1.5.99
   Fumarate + L-Aspartate => Iminoaspartate + Succinate + H+  (cytoplasm)
   Genes: XNR_RS19485 or XNR_RS17230

114. quinolinate synthase (QULNS), EC 2.5.1.72
   Iminoaspartate + Dihydroxyacetone phosphate => Quinolinate + 2 H2O + Phosphate  (cytoplasm)
   Genes: XNR_RS23360

115. nicotinate-nucleotide diphosphorylase (carboxylating) (NNDPR), EC 2.4.2.19
   Quinolinate + 5-Phospho-alpha-D-ribose 1-diphosphate + 2 H+ => Diphosphate + Nicotinate D-ribonucleotide + CO2  (cytoplasm)
   Genes: XNR_RS17235

116. Nicotinate-nucleotide dimethylbenzimidazole phosphoribosyltransferase (NNDMBRT), EC 2.4.2.21
   Nicotinate D-ribonucleotide + 5,6-Dimethylbenzimidazole => H+ + Nicotinate + N1-(5-Phospho-alpha-D-ribosyl)-5,6-dimethylbenzimidazole  (cytoplasm)
   Genes: XNR_RS23305 or XNR_RS26245

117. alpha-ribazole 5-phosphate phosphatase (RZ5PP), EC 3.1.3.73
   H2O + N1-(5-Phospho-alpha-D-ribosyl)-5,6-dimethylbenzimidazole => Phosphate + N1-(alpha-D-ribosyl)-5,6-dimethylbenzimidazole  (cytoplasm)

118. nicotinic acid mononucleotide pyrophosphorylase (NAMNPP), EC 6.3.4.21
   H2O + 5-Phospho-alpha-D-ribose 1-diphosphate + Nicotinate + ATP => Diphosphate + Phosphate + Nicotinate D-ribonucleotide + ADP  (cytoplasm)
   Genes: XNR_RS08885

119. L-aspartate oxidase (ASPO6), EC 1.4.3.16
   L-Aspartate + O2 => Iminoaspartate + H+ + Hydrogen peroxide  (cytoplasm)
   Genes: XNR_RS19485 or XNR_RS17230

120. chorismate futalosine-lyase (CFL)
   Inosine + Phosphoenolpyruvate + H+ + chorismate => Phosphate + CO2 + futalosine + H2O + Pyruvate  (cytoplasm)
   Genes: XNR_RS17770

121. futalosine hydrolase (FUTALH)
   futalosine + H2O => de-Hypoxanthine futalosine + Hypoxanthine  (cytoplasm)
   Genes: XNR_RS11540

122. de-hypoxanthine futalosine synthase (DHFUTALS)
   de-Hypoxanthine futalosine + Nicotinamide adenine dinucleotide => Nicotinamide adenine dinucleotide - reduced + H+ + Cyclic de-hypoxanthine futalosine  (cytoplasm)
   Genes: XNR_RS17950 or XNR_RS17690 or XNR_RS11045

123. 1,4-dihydroxy-6-naphthoate synthase (DHNAS)
   Cyclic de-hypoxanthine futalosine => 1,4-Dihydroxy-6-naphthoate + D-Glyceraldehyde  (cytoplasm)
   Genes: XNR_RS11545

124. 1,4-dihydroxynaphthoate isomerization (hypothetical reaction) (DHNAI)
   1,4-Dihydroxy-6-naphthoate => 1,4-Dihydroxy-2-naphthoate  (cytoplasm)

125. cobalt-precorrin-3B C17-methyltransferase (CPC3MT), EC 2.1.1.131
   cobalt-precorrin 3 + S-Adenosyl-L-methionine => cobalt-precorrin 4 + S-Adenosyl-L-homocysteine  (cytoplasm)
   Genes: XNR_RS23125

126. cobalt-precorrin-4 C11-methyltransferase (CPC4MT), EC 2.1.1.133
   S-Adenosyl-L-methionine + cobalt-precorrin 4 => cobalt-precorrin 5 + H+ + S-Adenosyl-L-homocysteine  (cytoplasm)
   Genes: XNR_RS23135

127. cobalt-precorrin-5 C1-methyltransferase (CPC5MT), EC 2.1.1.-
   cobalt-precorrin 5 + H2O + S-Adenosyl-L-methionine => S-Adenosyl-L-homocysteine + H+ + Acetaldehyde + cobalt-precorrin 6  (cytoplasm)
   Genes: XNR_RS23125

128. cobalt-precorrin-6A reductase (CPC6R), EC 1.3.1.54
   Nicotinamide adenine dinucleotide phosphate - reduced + H+ + cobalt-precorrin 6 => Nicotinamide adenine dinucleotide phosphate + cobalt-dihydro-precorrin 6  (cytoplasm)
   Genes: XNR_RS23130

129. cobalt-precorrin-8X methylmutase (CPC8MM), EC 5.4.99.60
   cobalt-precorrin 8 <=> Cobyrinic acid  (cytoplasm)
   Genes: XNR_RS23120

130. Cob(II)yrinate a,c-diamide synthase (glutamine-hydrolysing) (CYRDAS)
   2 L-Glutamine + H2O + Cobyrinic acid + 2 ATP => Diphosphate + 2 L-Glutamate + Cob(II)yrinate a,c diamide + H+ + 2 ADP  (cytoplasm)
   Genes: XNR_RS24610

131. cyclic pyranopterin monophosphate synthase (CPMPS), EC 4.1.99.18
   GTP + H2O => Diphosphate + cyclic pyranopterin monophosphate  (cytoplasm)
   Genes: XNR_RS24760 and XNR_RS00595 and XNR_RS10560

132. 3,4-Dihydroxy-2-butanone-4-phosphate synthase (DB4PS), EC 4.1.99.12
   D-Ribulose 5-phosphate => 3,4-dihydroxy-2-butanone 4-phosphate + Formate + H+  (cytoplasm)
   Genes: XNR_RS26810

133. riboflavin synthase (RBFSa), EC 2.5.1.78, 2.5.1.9
   4-(1-D-Ribitylamino)-5-aminouracil + 3,4-dihydroxy-2-butanone 4-phosphate => 6,7-Dimethyl-8-(1-D-ribityl)lumazine + 2 H2O + Phosphate  (cytoplasm)
   Genes: XNR_RS26815

134. riboflavin synthase (RBFSb), EC 2.5.1.9
   2 6,7-Dimethyl-8-(1-D-ribityl)lumazine => 4-(1-D-Ribitylamino)-5-aminouracil + Riboflavin  (cytoplasm)
   Genes: XNR_RS26800

135. flavin reductase (FLVR), EC 1.5.1.30, 1.5.1.41
   Nicotinamide adenine dinucleotide phosphate - reduced + H+ + Riboflavin => Nicotinamide adenine dinucleotide phosphate + Reduced riboflavin  (cytoplasm)
   Genes: XNR_RS03500

136. riboflavin kinase (RBFK), EC 2.7.1.26
   ATP + Riboflavin => FMN + H+ + ADP  (cytoplasm)
   Genes: XNR_RS05655

137. FMN adenylyltransferase (FMNAT), EC 2.7.7.2
   ATP + H+ + FMN => Diphosphate + Flavin adenine dinucleotide oxidized  (cytoplasm)
   Genes: XNR_RS05655

138. FMN reductase (FMNRx), EC 1.5.1.-, 1.5.1.36, 1.5.1.39
   FMN + H+ + Nicotinamide adenine dinucleotide - reduced => Nicotinamide adenine dinucleotide + Reduced FMN  (cytoplasm)
   Genes: XNR_RS17605

139. 5,6-dimethylbenzimidazole synthase (DMBZIDS)
   Reduced FMN + O2 => Dialuric acid + 5,6-Dimethylbenzimidazole + D-Erythrose 4-phosphate  (cytoplasm)

140. Erythrose 4-phosphate dehydrogenase (E4PD), EC 1.2.1.72
   H2O + Nicotinamide adenine dinucleotide + D-Erythrose 4-phosphate <=> Nicotinamide adenine dinucleotide - reduced + 4-Phospho-D-erythronate + 2 H+  (cytoplasm)
   Genes: XNR_RS18685 or XNR_RS24365 or XNR_RS04740 or XNR_RS18685 or XNR_RS24365 or XNR_RS04740

141. FMN reductase (FMNRx2), EC 1.5.1.-, 1.5.1.38, 1.5.1.39
   FMN + H+ + Nicotinamide adenine dinucleotide phosphate - reduced => Reduced FMN + Nicotinamide adenine dinucleotide phosphate  (cytoplasm)
   Genes: XNR_RS17605

142. Deaminido NAD diphosphatase (DNADDP), EC 3.6.1.22, 3.6.1.9
   Deamino-NAD+ + H2O => Nicotinate D-ribonucleotide + AMP + 2 H+  (cytoplasm)
   Genes: XNR_RS08030

143. 1-Deoxy-D-xylulose kinase (DXYLK), EC 2.7.1
   ATP + 1-deoxy-D-xylulose => ADP + 1-deoxy-D-xylulose 5-phosphate + H+  (cytoplasm)
   Genes: XNR_RS22150 or XNR_RS00955

144. FAD reductase (FADRx2), EC 1.5.1.30, 1.5.1.45
   Nicotinamide adenine dinucleotide phosphate - reduced + Flavin adenine dinucleotide oxidized + H+ => Flavin adenine dinucleotide reduced + Nicotinamide adenine dinucleotide phosphate  (cytoplasm)
   Genes: XNR_RS03500

145. GDP diphosphokinase (GDPDPK), EC 2.7.6.5
   GDP + ATP => Guanosine 3',5'-bis(diphosphate) + H+ + AMP  (cytoplasm)
   Genes: XNR_RS26470 or XNR_RS05305

146. guanosine-3',5'-bis(diphosphate) 3'-diphosphatase (PPGPPDP), EC 3.1.7.2
   Guanosine 3',5'-bis(diphosphate) + H2O => Diphosphate + GDP  (cytoplasm)
   Genes: XNR_RS26470 or XNR_RS05305

147. glutathione hydralase (GTHRDH)
   H2O + Reduced glutathione => Cys-Gly + L-Glutamate  (cytoplasm)
   Genes: XNR_RS02430 or XNR_RS02380 or XNR_RS02380

148. GTP cyclohydrolase I (GTPCI), EC 3.5.4.16
   H2O + GTP => 2-Amino-4-hydroxy-6-(erythro-1,2,3-trihydroxypropyl)dihydropteridine triphosphate + H+ + Formate  (cytoplasm)
   Genes: XNR_RS17020

149. alkaline phosphatase (Dihydroneopterin) (AKP1), EC 3.1.3.1
   2-Amino-4-hydroxy-6-(erythro-1,2,3-trihydroxypropyl)dihydropteridine triphosphate + 3 H2O => Dihydroneopterin + 3 Phosphate + 2 H+  (cytoplasm)
   Genes: XNR_RS23830 or XNR_RS04315 or XNR_RS23830 or XNR_RS04315

150. Dihydroneopterin epimerase (DHNPTE)
   Dihydroneopterin <=> Dihydromonapterin  (cytoplasm)
   Genes: XNR_RS17035

151. GTP cyclohydrolase II (25drapp) (GTPCII2), EC 3.5.4.25
   3 H2O + GTP => Diphosphate + Formate + 2 H+ + 2,5-Diamino-6-(ribosylamino)-4-(3H)-pyrimidinone 5'-phosphate  (cytoplasm)
   Genes: XNR_RS26810

152. diaminohydroxyphosphoribosylaminopryrimidine deaminase (25drapp) (DHPPDA2), EC 3.5.4.26
   H2O + 2,5-Diamino-6-(ribosylamino)-4-(3H)-pyrimidinone 5'-phosphate + H+ => Ammonium + 5-Amino-6-(5'-phosphoribosylamino)uracil  (cytoplasm)
   Genes: XNR_RS26795

153. 5-amino-6-(5-phosphoribosylamino)uracil reductase (APRAUR), EC 1.1.1.193
   5-Amino-6-(5'-phosphoribosylamino)uracil + Nicotinamide adenine dinucleotide phosphate - reduced + H+ => Nicotinamide adenine dinucleotide phosphate + 5-Amino-6-(5'-phosphoribitylamino)uracil  (cytoplasm)
   Genes: XNR_RS26795 or SCO4106

154. pyrimidine phosphatase (PMDPHT), EC 3.1.3.-, 3.1.3.104
   H2O + 5-Amino-6-(5'-phosphoribitylamino)uracil => Phosphate + 4-(1-D-Ribitylamino)-5-aminouracil  (cytoplasm)

155. GTP cyclohydrolase III (2a5farapp) (GTPCIII2)
   GTP + 2 H2O => Diphosphate + H+ + 2-Amino-5-formylamino-6-(5-phospho-D-ribosylamino)pyrimidin-4(3H)-one  (cytoplasm)
   Genes: XNR_RS26810

156. GTP diphosphokinase (GTPDPK), EC 2.7.6.5
   GTP + ATP => H+ + Guanosine 3'-diphosphate 5'-triphosphate + AMP  (cytoplasm)
   Genes: XNR_RS26470 or XNR_RS05305

157. guanosine 3'-diphosphate 5'-triphosphate 3'-diphosphatase (GDPTPDP), EC 3.1.7.2
   H2O + Guanosine 3'-diphosphate 5'-triphosphate => GTP + Diphosphate  (cytoplasm)
   Genes: XNR_RS26470 or XNR_RS05305

158. guanosine-5'-triphosphate,3'-diphosphate diphosphatase (GTPDPDP), EC 3.6.1.11, 3.6.1.40
   H2O + Guanosine 3'-diphosphate 5'-triphosphate => Guanosine 3',5'-bis(diphosphate) + H+ + Phosphate  (cytoplasm)
   Genes: XNR_RS09930

159. 1L-myo-inositol 2-Acetamido-2-deoxy-D-glucopyranoside synthesis (UDP-GlcNAc) (IACGAMS2)
   H2O + 1L-myo-Inositol 1-phosphate + UDP-N-acetyl-D-glucosamine => Phosphate + UDP + 1D-myo-inositol 2-Acetamido-2-deoxy-D-glucopyranoside + H+  (cytoplasm)
   Genes: XNR_RS16770

160. 1L-myo-inositol 2-Acetamido-2-deoxy-D-glucopyranoside deacetylase (IGAMD)
   1D-myo-inositol 2-Acetamido-2-deoxy-D-glucopyranoside + H2O => 1D-myo-inositol 2-deoxy-D-glucopyranoside + Acetate  (cytoplasm)
   Genes: XNR_RS08370

161. cys-1L-myo-inositol 2-deoxy-D-glucopyranoside synthase (CIGAMS)
   1D-myo-inositol 2-deoxy-D-glucopyranoside + ATP + L-Cysteine => Diphosphate + cys-1D-myo-inositol 2-deoxy-D-glucopyranoside + AMP + 2 H+  (cytoplasm)
   Genes: XNR_RS12700 or XNR_RS25595

162. mycothiol synthase (MSHS)
   cys-1D-myo-inositol 2-deoxy-D-glucopyranoside + Acetyl-CoA => mycothiol (reduced) + Coenzyme A  (cytoplasm)
   Genes: XNR_RS16415

163. Lipoate-ATP adenylate transferase (LIPATPT), EC 2.7.7.63, 6.3.1.20
   Lipoate + ATP => Diphosphate + lipoyl-AMP  (cytoplasm)
   Genes: XNR_RS02385

164. Lipoyl-adenylate protein ligase (LIPAMPL)
   lipoyl-AMP => lipoate (protein bound) + H+ + AMP  (cytoplasm)
   Genes: XNR_RS02385

165. Lipoyl(octanoyl) transferase (LIPOCT)
   Octanoyl-ACP (n-C8:0ACP) + H+ => octanoate (protein bound) + acyl carrier protein  (cytoplasm)
   Genes: XNR_RS23220

166. Malonyl-[ACP] methyltransferase (MALACPMT)
   Malonyl-[acyl-carrier protein] + S-Adenosyl-L-methionine => Malonyl-[acyl-carrier protein] methyl ester + S-Adenosyl-L-homocysteine  (cytoplasm)

167. 3-Oxo-glutaryl-[ACP] methyl ester synthase (OGMEACPS2)
   Malonyl-[acyl-carrier protein] + Malonyl-[acyl-carrier protein] methyl ester + H+ => CO2 + acyl carrier protein + 3-Oxo-glutaryl-[acyl-carrier protein] methyl ester  (cytoplasm)
   Genes: XNR_RS22340 or XNR_RS00995 or XNR_RS22340

168. 3-Oxo-glutaryl-[ACP] methyl ester reductase (OGMEACPR)
   Nicotinamide adenine dinucleotide phosphate - reduced + 3-Oxo-glutaryl-[acyl-carrier protein] methyl ester + H+ => 3-Hydroxyglutaryl-[acyl-carrier protein] methyl ester + Nicotinamide adenine dinucleotide phosphate  (cytoplasm)
   Genes: XNR_RS29300 or XNR_RS29155 or XNR_RS22095 or XNR_RS27235 or XNR_RS10170 or XNR_RS17750 or XNR_RS01765 or XNR_RS22095 or XNR_RS04475 or XNR_RS27235 or XNR_RS24800 or XNR_RS04485 or XNR_RS24710 or XNR_RS29300 or XNR_RS29155 or XNR_RS18940 or XNR_RS02895 or XNR_RS22095 or XNR_RS27235

169. 3-Oxo-glutaryl-[ACP] methyl ester dehydratase (OGMEACPD), EC 4.2.1.59
   3-Hydroxyglutaryl-[acyl-carrier protein] methyl ester => H2O + Enoylglutaryl-[acyl-carrier protein] methyl ester  (cytoplasm)

170. Enoylglutaryl-[ACP] methyl ester reductase (EGMEACPR), EC 1.3.1.10
   Nicotinamide adenine dinucleotide phosphate - reduced + H+ + Enoylglutaryl-[acyl-carrier protein] methyl ester => Glutaryl-[acyl-carrier protein] methyl ester + Nicotinamide adenine dinucleotide phosphate  (cytoplasm)
   Genes: XNR_RS24805

171. 3-Oxo-pimeloyl-[ACP] methyl ester synthase (OPMEACPS)
   Malonyl-[acyl-carrier protein] + Glutaryl-[acyl-carrier protein] methyl ester + H+ => acyl carrier protein + 3-Oxo-pimeloyl-[acyl-carrier protein] methyl ester + CO2  (cytoplasm)
   Genes: XNR_RS22340 or XNR_RS00995 or XNR_RS22340

172. 3-Oxo-pimeloyl-[ACP] methyl ester reductase (OPMEACPR)
   3-Oxo-pimeloyl-[acyl-carrier protein] methyl ester + H+ + Nicotinamide adenine dinucleotide phosphate - reduced => 3-Hydroxypimeloyl-[acyl-carrier protein] methyl ester + Nicotinamide adenine dinucleotide phosphate  (cytoplasm)
   Genes: XNR_RS29300 or XNR_RS29155 or XNR_RS22095 or XNR_RS27235 or XNR_RS10170 or XNR_RS17750 or XNR_RS01765 or XNR_RS22095 or XNR_RS04475 or XNR_RS27235 or XNR_RS24800 or XNR_RS04485 or XNR_RS24710 or XNR_RS29300 or XNR_RS29155 or XNR_RS18940 or XNR_RS02895 or XNR_RS22095 or XNR_RS27235

173. 3-Oxo-pimeloyl-[ACP] methyl ester dehydratase (OPMEACPD), EC 4.2.1.59
   3-Hydroxypimeloyl-[acyl-carrier protein] methyl ester => Enoylpimeloyl-[acyl-carrier protein] methyl ester + H2O  (cytoplasm)

174. Enoylpimeloyl-[ACP] methyl ester reductase (EPMEACPR), EC 1.3.1.10
   Enoylpimeloyl-[acyl-carrier protein] methyl ester + H+ + Nicotinamide adenine dinucleotide phosphate - reduced => Nicotinamide adenine dinucleotide phosphate + Pimeloyl-[acyl-carrier protein] methyl ester  (cytoplasm)
   Genes: XNR_RS24805

175. Pimeloyl-[ACP] methyl ester esterase (PMEACPE), EC 3.1.1.85
   H2O + Pimeloyl-[acyl-carrier protein] methyl ester => Pimeloyl-[acyl-carrier protein] + Methanol  (cytoplasm)

176. 3-methyl-2-oxobutanoate hydroxymethyltransferase (MOHMT), EC 2.1.2.11
   H2O + 3-Methyl-2-oxobutanoate + 5,10-Methylenetetrahydrofolate => 5,6,7,8-Tetrahydrofolate + 2-Dehydropantoate  (cytoplasm)
   Genes: XNR_RS22900

177. 2-dehydropantoate 2-reductase (DPR), EC 1.1.1.169
   Nicotinamide adenine dinucleotide phosphate - reduced + H+ + 2-Dehydropantoate => (R)-Pantoate + Nicotinamide adenine dinucleotide phosphate  (cytoplasm)
   Genes: SCO6562

178. NAD diphosphatase (NADDP), EC 3.6.1.22, 3.6.1.9
   H2O + Nicotinamide adenine dinucleotide => 2 H+ + NMN + AMP  (cytoplasm)
   Genes: XNR_RS08030

179. nicotinamide-nucleotide adenylyltransferase (NMNAT), EC 2.7.7.1, 2.7.7.18
   H+ + ATP + NMN => Diphosphate + Nicotinamide adenine dinucleotide  (cytoplasm)
   Genes: XNR_RS21580

180. NAD kinase (NADK), EC 2.7.1.23
   Nicotinamide adenine dinucleotide + ATP => ADP + H+ + Nicotinamide adenine dinucleotide phosphate  (cytoplasm)
   Genes: XNR_RS24965

181. NAD synthase (glutamine-hydrolysing) (NADS2), EC 6.3.5.1
   Deamino-NAD+ + H2O + L-Glutamine + ATP => Diphosphate + Nicotinamide adenine dinucleotide + L-Glutamate + AMP + H+  (cytoplasm)
   Genes: XNR_RS22915

182. nicotinamidase (NNAM), EC 3.5.1.19
   H2O + Nicotinamide => Nicotinate + Ammonium  (cytoplasm)
   Genes: XNR_RS08890

183. Octanoate non-lipoylated apo domain ligase (OCTNLL)
   H+ + ATP + octanoate (n-C8:0) => Diphosphate + octanoate (protein bound) + AMP  (cytoplasm)
   Genes: XNR_RS02385

184. peptidyl-carrier-protein phosphodiesterase (redO) (PCPpdsredO)
   peptidyl carrier protein (redO) + H2O => Pantetheine 4'-phosphate + H+ + apoprotein  (cytoplasm)
   Genes: XNR_RS15095

185. pyridoxine 5'-phosphate oxidase (PDX5POi), EC 1.4.3.5
   Pyridoxine 5'-phosphate + O2 => Hydrogen peroxide + Pyridoxal 5'-phosphate  (cytoplasm)
   Genes: XNR_RS11260

186. Pyridoxal 5-phosphate synthase (PYDXPS)
   D-Ribulose 5-phosphate + Dihydroxyacetone phosphate + L-Glutamine => Phosphate + 3 H2O + L-Glutamate + Pyridoxal 5'-phosphate + H+  (cytoplasm)
   Genes: XNR_RS26425 and XNR_RS26420

187. threonine-phosphate synthase (THRPS)
   ATP + L-Threonine => ADP + L-Threonine O-3-phosphate + H+  (cytoplasm)

188. threonine-phosphate decarboxylase (THRPD)
   H+ + L-Threonine O-3-phosphate => D-1-Aminopropan-2-ol O-phosphate + CO2  (cytoplasm)

189. tyrosine lyase (TYRL), EC 4.1.99.19
   L-Tyrosine + S-Adenosyl-L-methionine + Nicotinamide adenine dinucleotide phosphate - reduced => L-Methionine + dehydroglycine + p-Cresol + H+ + Nicotinamide adenine dinucleotide phosphate + 5'-Deoxyadenosine  (cytoplasm)
   Genes: XNR_RS23620

190. acyl-carrier-protein phosphodiesterase (actinorhodin) (ACPpdsact)
   H2O + acyl carrier protein (specific to actinorhodin PKS) => Pantetheine 4'-phosphate + H+ + apoprotein [acyl carrier protein] (ACT)  (cytoplasm)
   Genes: XNR_RS15095

191. acyl-carrier protein synthase (actinorhodin) (ACPSact)
   Coenzyme A + apoprotein [acyl carrier protein] (ACT) => Adenosine 3',5'-bisphosphate + H+ + acyl carrier protein (specific to actinorhodin PKS)  (cytoplasm)
   Genes: XNR_RS18690

192. acyl-carrier-protein phosphodiesterase (calcium-dependent antibiotics) (ACPpdscda)
   H2O + acyl carrier protein (specific to CDA) => Pantetheine 4'-phosphate + H+ + apoprotein [acyl carrier protein] (CDA)  (cytoplasm)
   Genes: XNR_RS15095

193. acyl-carrier protein synthase (calcium-dependent antibiotics) (ACPScda)
   apoprotein [acyl carrier protein] (CDA) + Coenzyme A => Adenosine 3',5'-bisphosphate + acyl carrier protein (specific to CDA) + H+  (cytoplasm)
   Genes: XNR_RS28340

194. acyl-carrier-protein phosphodiesterase (redL) (ACPpdsredL)
   H2O + acyl carrier protein (specific to RED(redL)) => apoprotein [acyl carrier protein] (RED - redL) + H+ + Pantetheine 4'-phosphate  (cytoplasm)
   Genes: XNR_RS15095

195. acyl-carrier protein synthase (redL) (ACPSredL)
   apoprotein [acyl carrier protein] (RED - redL) + Coenzyme A => Adenosine 3',5'-bisphosphate + H+ + acyl carrier protein (specific to RED(redL))  (cytoplasm)
   Genes: XNR_RS18690

196. acyl-carrier-protein phosphodiesterase (redN) (ACPpdsredN)
   H2O + acyl carrier protein (specific to RED(redN)) => H+ + apoprotein [acyl carrier protein] (RED - redN) + Pantetheine 4'-phosphate  (cytoplasm)
   Genes: XNR_RS15095

197. acyl-carrier protein synthase (redN) (ACPSredN)
   Coenzyme A + apoprotein [acyl carrier protein] (RED - redN) => Adenosine 3',5'-bisphosphate + acyl carrier protein (specific to RED(redN)) + H+  (cytoplasm)
   Genes: XNR_RS18690

198. acyl-carrier-protein phosphodiesterase (redQ) (ACPpdsredQ)
   H2O + acyl carrier protein (specific to RED(redQ)) => Pantetheine 4'-phosphate + apoprotein [acyl carrier protein] (RED - redQ) + H+  (cytoplasm)
   Genes: XNR_RS15095

199. acyl-carrier protein synthase (redQ) (ACPSredQ)
   Coenzyme A + apoprotein [acyl carrier protein] (RED - redQ) => Adenosine 3',5'-bisphosphate + H+ + acyl carrier protein (specific to RED(redQ))  (cytoplasm)
   Genes: XNR_RS18690